A KEGG organism pathway
Organism: Cryptotermes secundus (drywood termite) (Eukaryotes > Animals > Insects > other Insecta) (part 5 of 10)
The steps and any description are KEGG's general ones. This genome's genes are matched to them by orthology.

Reaction sequence 69 (genes listed for only part of it)
(1) L-Glutamyl-tRNA(Glu) <=> (S)-4-Amino-5-oxopentanoate. Reaction R04109. No gene is listed for this step.
(2) (S)-4-Amino-5-oxopentanoate <=> 5-Aminolevulinate. Reaction R02272. No gene is listed for this step.
(3) 5-Aminolevulinate <=> Porphobilinogen. Reaction R00036 (111870406), as in step 2 of reaction sequence 14.
(4) Porphobilinogen <=> Hydroxymethylbilane. Reaction R00084 (l(3)02640), as in step 3 of reaction sequence 14.
(5) Hydroxymethylbilane <=> Uroporphyrinogen III. Reaction R03165 (111868192), as in step 4 of reaction sequence 14.
(6) Uroporphyrinogen III <=> Coproporphyrinogen III. Reaction R03197 (Urod), as in step 5 of reaction sequence 14.
(7) Coproporphyrinogen III <=> Coproporphyrin III. Coproporphyrinogen III + 3 Oxygen <=> Coproporphyrin III + 3 Hydrogen peroxide (R04178, EC 1.3.3.15). Catalysed by protoporphyrinogen/coproporphyrinogen III oxidase: Ppox.
(8) Coproporphyrin III <=> Fe-coproporphyrin III. Fe-coproporphyrin III + 2 H+ <=> Coproporphyrin III + Fe2+ (R11329, EC 4.99.1.9). Catalysed by protoporphyrin/coproporphyrin ferrochelatase: FeCH.
(9) Fe-coproporphyrin III <=> Heme. Reaction R11522. No gene is listed for this step.

Reaction sequence 70 (genes listed for only part of it)
(1) Propanoyl-CoA <=> Propenoyl-CoA. Electron-transferring flavoprotein + Propanoyl-CoA <=> Reduced electron-transferring flavoprotein + Propenoyl-CoA (R04432, EC 1.3.8.1). Catalysed by butyryl-CoA dehydrogenase: 111861710, Arc42.
(2) Propenoyl-CoA <=> 3-Hydroxypropionyl-CoA. 3-Hydroxypropionyl-CoA <=> Propenoyl-CoA + H2O (R03045, EC 4.2.1.17). Catalysed by enoyl-CoA hydratase: Echs1; enoyl-CoA hydratase / long-chain 3-hydroxyacyl-CoA dehydrogenase: Mtpalpha.
(3) 3-Hydroxypropionyl-CoA <=> 3-Hydroxypropanoate. 3-Hydroxypropanoate + CoA <=> 3-Hydroxypropionyl-CoA + H2O (R03158, EC 3.1.2.4). Catalysed by 3-hydroxyisobutyryl-CoA hydrolase: Hibch (111868804).
(4) 3-Hydroxypropanoate <=> 3-Oxopropanoate. Reaction R01608. No gene is listed for this step.
(5) 3-Oxopropanoate <=> Acetyl-CoA. 3-Oxopropanoate + CoA + NAD+ <=> Acetyl-CoA + CO2 + NADH + H+ (R00705, EC 1.2.1.18, 1.2.1.27). Catalysed by malonate-semialdehyde dehydrogenase (acetylating) / methylmalonate-semialdehyde dehydrogenase: 111874199. Alternatively: 3-Oxopropanoate + CoA + NADP+ <=> Acetyl-CoA + CO2 + NADPH + H+ (R00706, EC 1.2.1.18). Catalysed by malonate-semialdehyde dehydrogenase (acetylating) / methylmalonate-semialdehyde dehydrogenase: 111874199.

Reaction sequence 71 (genes listed for only part of it)
(1) (GlcNAc)3 (Man)5 (Asn)1 <=> (GlcNAc)3 (Man)3 (Asn)1. G00013 + 2 H2O <=> G00014 + 2 alpha-D-Mannose (R05984, EC 3.2.1.114). Catalysed by alpha-mannosidase II: alpha-Man-IIa (111868354).
(2) (GlcNAc)3 (Man)3 (Asn)1 <=> (GlcNAc)4 (Man)3 (Asn)1. UDP-N-acetyl-D-glucosamine + G00014 <=> UDP + G00015 (R05985, EC 2.4.1.143). Catalysed by alpha-1,6-mannosyl-glycoprotein beta-1,2-N-acetylglucosaminyltransferase: Mgat2 (111872378).
(3) (GlcNAc)4 (Man)3 (Asn)1 <=> (GlcNAc)5 (Man)3 (Asn)1. UDP-N-acetyl-D-glucosamine + G00015 <=> UDP + G00019 (R05986, EC 2.4.1.144). Catalysed by beta-1,4-mannosyl-glycoprotein beta-1,4-N-acetylglucosaminyltransferase: 111869747.
(4) From the product of step 2: (GlcNAc)4 (Man)3 (Asn)1 <=> (GlcNAc)5 (Man)3 (Asn)1. UDP-N-acetyl-D-glucosamine + G00015 <=> UDP + G00020 (R05987, EC 2.4.1.145). Catalysed by alpha-1,3-mannosylglycoprotein beta-1,4-N-acetylglucosaminyltransferase A/B: Mgat4a (111862815).
(5) (GlcNAc)5 (Man)3 (Asn)1 <=> (GlcNAc)6 (Man)3 (Asn)1. Reaction R05991. No gene is listed for this step.
(6) (GlcNAc)6 (Man)3 (Asn)1 <=> (GlcNAc)7 (Man)3 (Asn)1. Reaction R05992. No gene is listed for this step.
(7) From the product of step 2: (GlcNAc)4 (Man)3 (Asn)1 <=> Core fucose. GDP-L-fucose + G00015 <=> GDP + Core fucose (R05988, EC 2.4.1.68). Catalysed by glycoprotein 6-alpha-L-fucosyltransferase: FucT6 (111866675).
(8) Core fucose <=> (Gal)2 (GlcNAc)4 (LFuc)1 (Man)3 (Asn)1. Reaction R05989. No gene is listed for this step.
(9) (Gal)2 (GlcNAc)4 (LFuc)1 (Man)3 (Asn)1 <=> DS 3. Reaction R05990. No gene is listed for this step.

Reaction sequence 72 (genes listed for only part of it)
(1) L-Tryptophan <=> L-Formylkynurenine. L-Tryptophan + Oxygen <=> L-Formylkynurenine (R00678, EC 1.13.11.11). Catalysed by tryptophan 2,3-dioxygenase: vermilion (111867246).
(2) L-Formylkynurenine <=> L-Kynurenine. L-Formylkynurenine + H2O <=> Formate + L-Kynurenine (R01959, EC 3.5.1.9). Catalysed by arylformamidase: 111864780.
(3) L-Kynurenine <=> 3-Hydroxy-L-kynurenine. L-Kynurenine + Oxygen + NADPH + H+ <=> 3-Hydroxy-L-kynurenine + NADP+ + H2O (R01960, EC 1.14.13.9). Catalysed by kynurenine 3-monooxygenase: cn (111871521).
(4) 3-Hydroxy-L-kynurenine <=> 3-Hydroxyanthranilate. Reaction R02668. No gene is listed for this step.
(5) 3-Hydroxyanthranilate <=> 2-Amino-3-carboxymuconate semialdehyde. Reaction R02665. No gene is listed for this step.
(6) 2-Amino-3-carboxymuconate semialdehyde <=> Quinolinate. Quinolinate + H2O <=> 2-Amino-3-carboxymuconate semialdehyde (R04293). Non-enzymatic.
(7) Quinolinate <=> Nicotinate D-ribonucleotide. Reaction R03348. No gene is listed for this step.
(8) Nicotinate D-ribonucleotide <=> Deamino-NAD+. ATP + Nicotinate D-ribonucleotide <=> Diphosphate + Deamino-NAD+ (R03005, EC 2.7.7.1, 2.7.7.18). Catalysed by nicotinamide mononucleotide adenylyltransferase: Nmnat (111873805).
(9) Deamino-NAD+ <=> NAD+. ATP + Deamino-NAD+ + L-Glutamine + H2O <=> AMP + Diphosphate + NAD+ + L-Glutamate (R00257, EC 6.3.5.1). Catalysed by NAD+ synthase (glutamine-hydrolysing): Nadsyn (111861623).

Reaction sequence 73 (genes listed for only part of it)
(1) L-Tyrosine <=> 3,4-Dihydroxy-L-phenylalanine. L-Tyrosine + Oxygen <=> 3,4-Dihydroxy-L-phenylalanine + H2O (R00731, EC 1.14.18.1). Catalysed by tyrosinase: 111863773. Alternatively: Tetrahydrobiopterin + L-Tyrosine + Oxygen <=> 3,4-Dihydroxy-L-phenylalanine + Dihydrobiopterin + H2O (R01815, EC 1.14.16.2). Catalysed by tyrosine 3-monooxygenase: ple (111866340).
(2) 3,4-Dihydroxy-L-phenylalanine <=> Dopamine. 3,4-Dihydroxy-L-phenylalanine <=> Dopamine + CO2 (R02080, EC 4.1.1.28). Catalysed by aromatic-L-amino-acid/L-tryptophan decarboxylase: 111869595, 111869603.
(3) Dopamine <=> L-Noradrenaline. Dopamine + 2 Ascorbate + Oxygen <=> L-Noradrenaline + 2 Monodehydroascorbate + H2O (R02535, EC 1.14.17.1). Catalysed by dopamine beta-monooxygenase: Tbh (111873648).
(4) L-Noradrenaline <=> L-Adrenaline. Reaction R02533. No gene is listed for this step.

Reaction sequence 74 (genes listed for only part of it)
(1) L-Tyrosine <=> 3-(4-Hydroxyphenyl)pyruvate. L-Tyrosine + 2-Oxoglutarate <=> 3-(4-Hydroxyphenyl)pyruvate + L-Glutamate (R00734, EC 2.6.1.1, 2.6.1.5). Catalysed by tyrosine aminotransferase: Tat; aspartate aminotransferase, cytoplasmic: Got1 (111869275), 111869278; aspartate aminotransferase, mitochondrial: Got2 (111868579).
(2) 3-(4-Hydroxyphenyl)pyruvate <=> Homogentisate. 3-(4-Hydroxyphenyl)pyruvate + Oxygen <=> Homogentisate + CO2 (R02521, EC 1.13.11.27). Catalysed by 4-hydroxyphenylpyruvate dioxygenase: 111872497.
(3) Homogentisate <=> 4-Maleylacetoacetate. Homogentisate + Oxygen <=> 4-Maleylacetoacetate (R02519, EC 1.13.11.5). Catalysed by homogentisate 1,2-dioxygenase: hgo (111874639).
(4) 4-Maleylacetoacetate <=> 4-Fumarylacetoacetate (R03181, EC 5.2.1.2). Catalysed by maleylacetoacetate isomerase: 111861988.
(5) 4-Fumarylacetoacetate <=> Acetoacetate + Fumarate. Reaction R01364. No gene is listed for this step.

Reaction sequence 75 (genes listed for only part of it)
(1) Keratan sulfate <=> (Gal)2 (GlcNAc)2 (S)3. Reaction R07805. No gene is listed for this step.
(2) (Gal)2 (GlcNAc)2 (S)3 <=> (Gal)2 (GlcNAc)2 (S)2. Reaction R07806. No gene is listed for this step.
(3) (Gal)2 (GlcNAc)2 (S)2 <=> (Gal)1 (GlcNAc)2 (S)2. G01977 + H2O <=> G13073 + D-Galactose (R07807, EC 3.2.1.23). Catalysed by beta-galactosidase: 111861571.
(4) (Gal)1 (GlcNAc)2 (S)2 <=> (Gal)1 (GlcNAc)2 (S)1. G13073 + H2O <=> G13074 + Sulfate (R07808, EC 3.1.6.14). Catalysed by N-acetylglucosamine-6-sulfatase: 111864097.
(5) (Gal)1 (GlcNAc)2 (S)1 <=> (Gal)1 (GlcNAc)1 (S)1. G13074 + H2O <=> G01391 + N-Acetyl-D-glucosamine (R07809, EC 3.2.1.52). Catalysed by hexosaminidase: Hexo2 (111866751), Hexo1 (111869359), 111874796.
- Alternative to steps 4-5: (Gal)1 (GlcNAc)2 (S)2 <=> (Gal)1 (GlcNAc)1 (S)1. G13073 + H2O <=> G01391 + N-Acetyl-D-glucosamine 6-sulfate (R07810, EC 3.2.1.52). Catalysed by hexosaminidase: Hexo2, Hexo1, 111874796.

Reaction sequence 76
(1) Octanoyl-[acp] <=> [Lipoyl-carrier protein E2]-N6-octanoyl-L-lysine. Octanoyl-[acp] + Lipoyl-carrier protein E2 <=> [Lipoyl-carrier protein E2]-N6-octanoyl-L-lysine + Acyl-carrier protein (R12427, EC 2.3.1.181). Catalysed by lipoyltransferase 1: Lipt1.
(2) [Lipoyl-carrier protein E2]-N6-octanoyl-L-lysine <=> Enzyme N6-(dihydrolipoyl)lysine. [Lipoyl-carrier protein E2]-N6-octanoyl-L-lysine + [Fe-S] cluster scaffold protein carrying a [4Fe-4S]2+ cluster + 2 S-Adenosyl-L-methionine + 2 Reduced [2Fe-2S] ferredoxin + 8 H+ <=> Enzyme N6-(dihydrolipoyl)lysine + [Fe-S] cluster scaffold protein + 2 Hydrogen sulfide + 4 Fe2+ + 2 L-Methionine + 2 5'-Deoxyadenosine + 2 Oxidized [2Fe-2S] ferredoxin (R12423, EC 2.8.1.8). Catalysed by lipoyl synthase: Las.
(3) From the substrate of step 1: Octanoyl-[acp] <=> [Glycine cleavage system H]-N6-octanoyl-L-lysine. Reaction R12428 (Lipt2), as in step 1 of reaction sequence 51.
(4) [Glycine cleavage system H]-N6-octanoyl-L-lysine <=> Dihydrolipoylprotein. Reaction R12424 (Las), as in step 2 of reaction sequence 51.

Reaction sequence 77 (genes listed for only part of it)
(1) Ammonia <=> L-Glutamine. ATP + L-Glutamate + Ammonia <=> ADP + Orthophosphate + L-Glutamine (R00253, EC 6.3.1.2). Catalysed by glutamine synthetase: 111875295.
(2) L-Glutamine <=> Carbamoyl phosphate. Reaction R00575 (rudimentary), as in step 1 of reaction sequence 65.
(3) Carbamoyl phosphate <=> L-Citrulline. Reaction R01398. No gene is listed for this step.
(4) L-Citrulline <=> N-(L-Arginino)succinate. ATP + L-Citrulline + L-Aspartate <=> AMP + Diphosphate + N-(L-Arginino)succinate (R01954, EC 6.3.4.5). Catalysed by argininosuccinate synthase: Ass (111865202).
(5) N-(L-Arginino)succinate <=> L-Arginine. N-(L-Arginino)succinate <=> Fumarate + L-Arginine (R01086, EC 4.3.2.1). Catalysed by argininosuccinate lyase: Argl (111861675).
(6) L-Arginine <=> CO2 + Ammonia. Reaction R13308. No gene is listed for this step.

Reaction sequence 78 (genes listed for only part of it)
(1) 1D-myo-Inositol 1,3,4,5-tetrakisphosphate <=> 1D-myo-Inositol 1,3,4-trisphosphate. 1D-myo-Inositol 1,3,4,5-tetrakisphosphate + H2O <=> 1D-myo-Inositol 1,3,4-trisphosphate + Orthophosphate (R03430, EC 3.1.3.56). Catalysed by inositol polyphosphate 5-phosphatase INPP5J/K: 111865258.
(2) 1D-myo-Inositol 1,3,4-trisphosphate <=> D-myo-Inositol 3,4-bisphosphate. 1D-myo-Inositol 1,3,4-trisphosphate + H2O <=> D-myo-Inositol 3,4-bisphosphate + Orthophosphate (R03427, EC 3.1.3.57). Catalysed by inositol polyphosphate 1-phosphatase: Ipp (111864479).
(3) D-myo-Inositol 3,4-bisphosphate <=> 1D-myo-Inositol 3-phosphate. Reaction R04372. No gene is listed for this step.
(4) 1D-myo-Inositol 3-phosphate <=> myo-Inositol. 1D-myo-Inositol 3-phosphate + H2O <=> myo-Inositol + Orthophosphate (R01187, EC 3.1.3.25). Catalysed by myo-inositol-1(or 4)-monophosphatase: 111864197.

Reaction sequence 79 (genes listed for only part of it)
(1) L-Tryptophan <=> 5-Hydroxy-L-tryptophan. Tetrahydrobiopterin + L-Tryptophan + Oxygen <=> 5-Hydroxy-L-tryptophan + Dihydrobiopterin + H2O (R01814, EC 1.14.16.4). Catalysed by tryptophan 5-monooxygenase: Trhn (111875212).
(2) 5-Hydroxy-L-tryptophan <=> Serotonin. 5-Hydroxy-L-tryptophan <=> Serotonin + CO2 (R02701, EC 4.1.1.28). Catalysed by aromatic-L-amino-acid/L-tryptophan decarboxylase: 111869595, 111869603.
(3) Serotonin <=> N-Acetylserotonin. Acetyl-CoA + Serotonin <=> CoA + N-Acetylserotonin (R02911, EC 2.3.1.87). Catalysed by arylalkylamine N-acetyltransferase: 111874952.
(4) N-Acetylserotonin <=> Melatonin. Reaction R03130. No gene is listed for this step.

Reaction sequence 80 (genes listed for only part of it)
(1) Dermatan sulfate <=> (GalNAc)2 (GlcA)1 (LIdoA)1 (S)3. Reaction R07820. No gene is listed for this step.
(2) (GalNAc)2 (GlcA)1 (LIdoA)1 (S)3 <=> (GalNAc)2 (GlcA)1 (LIdoA)1 (S)2. G13041 + H2O <=> G13042 + Sulfate (R07821, EC 3.1.6.13). Catalysed by iduronate 2-sulfatase: Ids.
(3) (GalNAc)2 (GlcA)1 (LIdoA)1 (S)2 <=> (GalNAc)2 (GlcA)1 (S)2. G13042 + H2O <=> G12336 + L-Iduronic acid (R07822, EC 3.2.1.76). Catalysed by L-iduronidase: 111869873.
(4) (GalNAc)2 (GlcA)1 (S)2 <=> (GalNAc)2 (GlcA)1 (S)1. G12336 + H2O <=> G13043 + Sulfate (R07823, EC 3.1.6.12). Catalysed by arylsulfatase B: 111871491.
(5) (GalNAc)2 (GlcA)1 (S)1 <=> DWA-2. Reaction R07824. No gene is listed for this step.

Reaction sequence 81 (genes listed for only part of it)
(1) D-Glucose 1-phosphate <=> UDP-glucose. Reaction R00289 (UGP), as in step 1 of reaction sequence 16.
(2) UDP-glucose <=> Amylose. UDP-glucose + Amylose <=> UDP + Amylose (R00292, EC 2.4.1.11). Catalysed by glycogen synthase: GlyS (111875539).
(3) From the substrate of step 1: D-Glucose 1-phosphate <=> ADP-glucose. Reaction R00948. No gene is listed for this step.
(4) ADP-glucose <=> Amylose. Reaction R02421. No gene is listed for this step.
(5) Amylose <=> Starch (R02110, EC 2.4.1.18). Catalysed by 1,4-alpha-glucan branching enzyme: AGBE (111864507).

Reaction sequence 82 (genes listed for only part of it)
(1) Pregnenolone <=> 17alpha-Hydroxypregnenolone. Reaction R03783. No gene is listed for this step.
(2) 17alpha-Hydroxypregnenolone <=> Dehydroepiandrosterone. Reaction R08517. No gene is listed for this step.
(3) Dehydroepiandrosterone <=> Androstenedione. Dehydroepiandrosterone + NAD+ <=> Androstenedione + NADH + H+ (R01837, EC 1.1.1.145, 5.3.3.1). Catalysed by 3beta-hydroxy-Delta5-steroid dehydrogenase / steroid Delta-isomerase: 111870363.
(4) Androstenedione <=> Testosterone. Testosterone + NAD+ <=> Androstenedione + NADH + H+ (R01836, EC 1.1.1.239). Catalysed by 17beta-estradiol 17-dehydrogenase / 3alpha(17beta)-hydroxysteroid dehydrogenase (NAD+) / 3-oxoacyl-[acyl-carrier protein] reductase alpha subunit: 111872471.
(5) Testosterone <=> Dihydrotestosterone. Dihydrotestosterone + NADP+ <=> Testosterone + NADPH + H+ (R02497, EC 1.3.1.22). Catalysed by 3-oxo-5-alpha-steroid 4-dehydrogenase 3 / polyprenol reductase: 111862750.

Reaction sequence 83 (genes listed for only part of it)
(1) (Gal)2 (GlcA)1 (Xyl)1 (Ser)1 <=> (Gal)2 (GalNAc)1 (GlcA)1 (Xyl)1 (Ser)1. Reaction R05929. No gene is listed for this step.
(2) (Gal)2 (GalNAc)1 (GlcA)1 (Xyl)1 (Ser)1 <=> (Gal)2 (GalNAc)1 (GlcA)2 (Xyl)1 (Ser)1. UDP-D-glucuronate + G00158 <=> UDP + G00159 (R05931, EC 2.4.1.226). Catalysed by chondroitin polymerizing factor: Chpf (111868888); chondroitin sulfate synthase: Chsy (111870158).
(3) (Gal)2 (GalNAc)1 (GlcA)2 (Xyl)1 (Ser)1 <=> (Gal)2 (GalNAc)2 (GlcA)2 (Xyl)1 (Ser)1. UDP-N-acetyl-D-galactosamine + G00159 <=> UDP + G00160 (R05932, EC 2.4.1.175). Catalysed by chondroitin polymerizing factor: Chpf; chondroitin sulfate synthase: Chsy.

Reaction sequence 84 (genes listed for only part of it)
(1) Phosphatidate <=> CDP-diacylglycerol. CTP + Phosphatidate <=> Diphosphate + CDP-diacylglycerol (R01799, EC 2.7.7.41). Catalysed by phosphatidate cytidylyltransferase: Cds (111869313).
(2) CDP-diacylglycerol <=> Phosphatidylserine. Reaction R01800. No gene is listed for this step.
(3) Phosphatidylserine <=> Phosphatidylethanolamine. Phosphatidylserine <=> Phosphatidylethanolamine + CO2 (R02055, EC 4.1.1.65). Catalysed by phosphatidylserine decarboxylase: Pisd (111863218).

Further reactions
- (25R)-3alpha,7alpha,12alpha-Trihydroxy-5beta-cholestan-26-oyl-CoA <=> (25S)-3alpha,7alpha,12alpha-Trihydroxy-5beta-cholestan-26-oyl-CoA (R08734, EC 5.1.99.4). Catalysed by alpha-methylacyl-CoA racemase: 111872222.
- (25R)-3alpha,7alpha-Dihydroxy-5beta-cholestanoyl-CoA <=> (25S)-3alpha,7alpha-Dihydroxy-5beta-cholestanoyl-CoA (R08739, EC 5.1.99.4). Catalysed by alpha-methylacyl-CoA racemase: 111872222.
- Delta7-Avenasterol <=> 5-Dehydroavenasterol. Delta7-Avenasterol + 2 Ferrocytochrome b5 + Oxygen + 2 H+ <=> 5-Dehydroavenasterol + 2 Ferricytochrome b5 + 2 H2O (R07486, EC 1.14.19.20). Catalysed by Delta7-sterol 5-desaturase: 111865150.
- 5-Dehydroavenasterol <=> Isofucosterol (R07487, EC 1.3.1.21). Catalysed by 7-dehydrocholesterol reductase: 111867791.
- Isofucosterol <=> beta-Sitosterol. Isofucosterol + NADPH + H+ <=> beta-Sitosterol + NADP+ (R07488, EC 1.3.1.-). Catalysed by Delta24-sterol reductase: 111872676.
- Episterol <=> 5-Dehydroepisterol. Episterol + 2 Ferrocytochrome b5 + Oxygen + 2 H+ <=> 5-Dehydroepisterol + 2 Ferricytochrome b5 + 2 H2O (R07491, EC 1.14.19.20). Catalysed by Delta7-sterol 5-desaturase: 111865150.
- 5-Dehydroepisterol <=> 24-Methylenecholesterol (R07492, EC 1.3.1.21). Catalysed by 7-dehydrocholesterol reductase: 111867791.
- 24-Methylenecholesterol <=> Campesterol. 24-Methylenecholesterol + NADPH + H+ <=> Campesterol + NADP+ (R07493, EC 1.3.1.-). Catalysed by Delta24-sterol reductase: 111872676.
- Propanoyl-CoA <=> (S)-Methylmalonyl-CoA. ATP + Propanoyl-CoA + HCO3- <=> ADP + Orthophosphate + (S)-Methylmalonyl-CoA (R01859, EC 6.4.1.3). Catalysed by propionyl-CoA carboxylase alpha subunit: 111869723; propionyl-CoA carboxylase beta subunit: 111869081.
- 4,4-Dimethyl-5alpha-cholesta-8,14,24-trien-3beta-ol <=> 14-Demethyllanosterol. 14-Demethyllanosterol + NADP+ <=> 4,4-Dimethyl-5alpha-cholesta-8,14,24-trien-3beta-ol + NADPH + H+ (R05639, EC 1.3.1.70). Catalysed by Delta14-sterol reductase (lamin-B receptor): LBR (111872740).
- Zymosterol <=> 5alpha-Cholest-8-en-3beta-ol. Zymosterol + NADPH + H+ <=> 5alpha-Cholest-8-en-3beta-ol + NADP+ (R07498, EC 1.3.1.72). Catalysed by Delta24-sterol reductase: 111872676.
- Lathosterol <=> 7-Dehydrocholesterol. Lathosterol + 2 Ferrocytochrome b5 + Oxygen + 2 H+ <=> 7-Dehydrocholesterol + 2 Ferricytochrome b5 + 2 H2O (R07215, EC 1.14.19.20). Catalysed by Delta7-sterol 5-desaturase: 111865150.
- 7-Dehydrocholesterol <=> Cholesterol. Cholesterol + NAD+ <=> 7-Dehydrocholesterol + NADH + H+ (R01451, EC 1.3.1.21). Catalysed by 7-dehydrocholesterol reductase: 111867791.
- 7-Dehydrocholesterol <=> Cholesterol. Cholesterol + NADP+ <=> 7-Dehydrocholesterol + NADPH + H+ (R01456, EC 1.3.1.21). Catalysed by 7-dehydrocholesterol reductase: 111867791.
- 4-Coumarate <=> p-Coumaroyl-CoA. ATP + 4-Coumarate + CoA <=> AMP + Diphosphate + p-Coumaroyl-CoA (R01616, EC 6.2.1.12). Catalysed by 4-coumarate--CoA ligase: 111864927, 111866688.
- Pyruvate <=> Oxaloacetate. ATP + Pyruvate + HCO3- <=> ADP + Orthophosphate + Oxaloacetate (R00344, EC 6.4.1.1). Catalysed by pyruvate carboxylase: PCB (111864904).
- Citrate <=> Acetyl-CoA. ATP + Citrate + CoA <=> ADP + Orthophosphate + Acetyl-CoA + Oxaloacetate (R00352, EC 2.3.3.8). Catalysed by ATP citrate (pro-S)-lyase: ATPCL (111861706).
- 2-Oxoglutarate <=> L-Glutamate. L-Glutamate + NADP+ + H2O <=> 2-Oxoglutarate + Ammonia + NADPH + H+ (R00248, EC 1.4.1.3). Catalysed by glutamate dehydrogenase (NAD(P)+): Gdh (111871522).
- D-Erythrose 4-phosphate + Glycerone phosphate <=> Sedoheptulose 1,7-bisphosphate. Sedoheptulose 1,7-bisphosphate <=> Glycerone phosphate + D-Erythrose 4-phosphate (R01829, EC 4.1.2.13). Catalysed by fructose-bisphosphate aldolase, class I: Ald1.
- 3-Methyl-2-oxobutanoic acid <=> L-Valine. L-Valine + 2-Oxoglutarate <=> 3-Methyl-2-oxobutanoic acid + L-Glutamate (R01214, EC 2.6.1.42). Catalysed by branched-chain amino acid aminotransferase: Bcat.
- (S)-3-Methyl-2-oxopentanoic acid <=> L-Isoleucine. L-Isoleucine + 2-Oxoglutarate <=> (S)-3-Methyl-2-oxopentanoic acid + L-Glutamate (R02199, EC 2.6.1.42). Catalysed by branched-chain amino acid aminotransferase: Bcat.
- D-Glycerate <=> 2-Phospho-D-glycerate. D-Glycerate + ATP <=> 2-Phospho-D-glycerate + ADP (R08572, EC 2.7.1.165). Catalysed by glycerate 2-kinase: 111873866.
- L-Glutamate <=> L-Glutamyl-tRNA(Glu). tRNA(Glu) + L-Glutamate + ATP <=> L-Glutamyl-tRNA(Glu) + Diphosphate + AMP (R05578, EC 6.1.1.17). Catalysed by glutamyl-tRNA synthetase: GluRS-m (111864078).
- Malonyl-[acp] methyl ester <=> 3-Ketoglutaryl-[acp] methyl ester. Malonyl-[acp] methyl ester + Malonyl-[acyl-carrier protein] <=> 3-Ketoglutaryl-[acp] methyl ester + CO2 + Acyl-carrier protein (R10115, EC 2.3.1.179). Catalysed by 3-oxoacyl-[acyl-carrier-protein] synthase II: 111871438.
- Glutaryl-[acp] methyl ester <=> 3-Ketopimeloyl-[acp] methyl ester. Glutaryl-[acp] methyl ester + Malonyl-[acyl-carrier protein] <=> 3-Ketopimeloyl-[acp] methyl ester + CO2 + Acyl-carrier protein (R10119, EC 2.3.1.179). Catalysed by 3-oxoacyl-[acyl-carrier-protein] synthase II: 111871438.
- Uridine <=> alpha-D-Ribose 1-phosphate. Uridine + Orthophosphate <=> Uracil + alpha-D-Ribose 1-phosphate (R01876, EC 2.4.2.3). Catalysed by uridine phosphorylase: 111864252.
- Riboflavin <=> FMN. ATP + Riboflavin <=> ADP + FMN (R00549, EC 2.7.1.26). Catalysed by riboflavin kinase: Rfk (111873796).
- FMN <=> FAD. ATP + FMN <=> Diphosphate + FAD (R00161, EC 2.7.7.2). Catalysed by FAD synthetase: 111869098, 111870589.
- 5-Methoxy-2-methyl-3-(all-trans-polyprenyl)benzene-1,4-diol <=> 3-Demethylubiquinol. 5-Methoxy-2-methyl-3-(all-trans-polyprenyl)benzene-1,4-diol + Reduced acceptor + Oxygen <=> 3-Demethylubiquinol + Acceptor + H2O (R12067, EC 1.14.99.60). Catalysed by 3-demethoxyubiquinol 3-hydroxylase: Coq7.
- L-Cystathionine <=> L-Homocysteine. L-Cystathionine + H2O <=> L-Homocysteine + Ammonia + Pyruvate (R01286, EC 4.4.1.13). Catalysed by kynurenine---oxoglutarate transaminase / cysteine-S-conjugate beta-lyase / glutamine---phenylpyruvate transaminase: Kyat (111870631).
- Cob(II)yrinate a,c diamide <=> Adenosyl cobyrinate a,c diamide. 2 ATP + 2 Cob(II)yrinate a,c diamide + [Reduced NADPH---hemoprotein reductase] <=> 2 Triphosphate + 2 Adenosyl cobyrinate a,c diamide + [Oxidized NADPH---hemoprotein reductase] (R12184, EC 2.5.1.17). Catalysed by cob(I)alamin adenosyltransferase: 111871444.
- 5-Carboxy-2-pentenoyl-CoA <=> (3S)-3-Hydroxyadipyl-CoA. 5-Carboxy-2-pentenoyl-CoA + H2O <=> (3S)-3-Hydroxyadipyl-CoA (R06942, EC 4.2.1.17). Catalysed by enoyl-CoA hydratase: Echs1; enoyl-CoA hydratase / long-chain 3-hydroxyacyl-CoA dehydrogenase: Mtpalpha.
- D-Fructose 6-phosphate <=> D-Mannose 6-phosphate. D-Mannose 6-phosphate <=> D-Fructose 6-phosphate (R00772, EC 5.3.1.8). Catalysed by mannose-6-phosphate isomerase: Mpi (111867411).
- Oxaloacetate <=> L-Aspartate. L-Aspartate + 2-Oxoglutarate <=> Oxaloacetate + L-Glutamate (R00355, EC 2.6.1.1). Catalysed by aspartate aminotransferase, cytoplasmic: Got1, 111869278; aspartate aminotransferase, mitochondrial: Got2.
- Pyruvate <=> L-Alanine. L-Alanine + 2-Oxoglutarate <=> Pyruvate + L-Glutamate (R00258, EC 2.6.1.2). Catalysed by alanine transaminase: 111862482.
- 7,8-Dihydroneopterin 3'-triphosphate <=> 6-Carboxy-5,6,7,8-tetrahydropterin. 7,8-Dihydroneopterin 3'-triphosphate + H2O <=> 6-Carboxy-5,6,7,8-tetrahydropterin + Acetaldehyde + Triphosphate (R09959, EC 4.1.2.50). Catalysed by 6-pyruvoyltetrahydropterin/6-carboxytetrahydropterin synthase: purple.
- Acetate <=> Acetyl-CoA. ATP + Acetate + CoA <=> AMP + Diphosphate + Acetyl-CoA (R00235, EC 6.2.1.1). Catalysed by acetyl-CoA synthetase: AcCoAS (111866808).
- 2-Oxo-3-hydroxy-4-phosphobutanoate <=> O-Phospho-4-hydroxy-L-threonine. O-Phospho-4-hydroxy-L-threonine + 2-Oxoglutarate <=> 2-Oxo-3-hydroxy-4-phosphobutanoate + L-Glutamate (R05085, EC 2.6.1.52). Catalysed by phosphoserine aminotransferase: 111861928.
- Pyridoxine phosphate <=> Pyridoxal phosphate. Pyridoxine phosphate + Oxygen <=> Hydrogen peroxide + Pyridoxal phosphate (R00278, EC 1.4.3.5). Catalysed by pyridoxamine 5'-phosphate oxidase: 111874064.
- Phosphoenolpyruvate <=> 3-Phosphonopyruvate (R00661, EC 5.4.2.9). Catalysed by phosphoenolpyruvate phosphomutase: 111872613.
- 3-Phosphonopyruvate <=> Phosphonoacetaldehyde. 3-Phosphonopyruvate <=> Phosphonoacetaldehyde + CO2 (R04053, EC 4.1.1.82). Catalysed by phosphonopyruvate decarboxylase: 111875044.
- Thiamin monophosphate <=> Thiamine. Thiamin monophosphate + H2O <=> Thiamine + Orthophosphate (R02135, EC 3.1.3.1, 3.1.3.2). Catalysed by alkaline phosphatase: 111867379, 111867380, 111872157, 111873895, 111873897, 111873911, 111875718; low molecular weight phosphotyrosine protein phosphatase: 111870765.
- Thiamine <=> Thiamin diphosphate. ATP + Thiamine <=> AMP + Thiamin diphosphate (R00619, EC 2.7.6.2). Catalysed by thiamine pyrophosphokinase: 111872857.
- L-Tryptophan <=> Tryptamine. L-Tryptophan <=> Tryptamine + CO2 (R00685, EC 4.1.1.105, 4.1.1.28). Catalysed by aromatic-L-amino-acid/L-tryptophan decarboxylase: 111869595, 111869603.
- 17alpha-Hydroxypregnenolone <=> 17alpha-Hydroxyprogesterone. 17alpha-Hydroxypregnenolone + NAD+ <=> 17alpha-Hydroxyprogesterone + NADH + H+ (R03327, EC 1.1.1.145, 5.3.3.1). Catalysed by 3beta-hydroxy-Delta5-steroid dehydrogenase / steroid Delta-isomerase: 111870363.
- Pregnenolone <=> Progesterone. Pregnenolone + NAD+ <=> Progesterone + NADH + H+ (R02216, EC 1.1.1.145, 5.3.3.1). Catalysed by 3beta-hydroxy-Delta5-steroid dehydrogenase / steroid Delta-isomerase: 111870363.
- [Protein]-L-serine + UDP-N-acetyl-D-galactosamine <=> Tn antigen. UDP-N-acetyl-D-galactosamine + [Protein]-L-serine <=> UDP + Tn antigen (R05907, EC 2.4.1.41). Catalysed by polypeptide N-acetylgalactosaminyltransferase: Pgant1 (111861461), 111862124, 111862125, 111862630, Pgant2 (111863350), Pgant9 (111865593), Pgant7 (111866043), 111866050, Pgant6 (111871210).
- Tn antigen <=> Thomsen-Friedenreich antigen. UDP-D-galactose + Tn antigen <=> UDP + Thomsen-Friedenreich antigen (R05908, EC 2.4.1.122). Catalysed by C1GALT1-specific chaperone 1: 111872983.
- L-Threonine <=> 2-Oxobutanoate. L-Threonine <=> 2-Oxobutanoate + Ammonia (R00996, EC 4.3.1.19). Catalysed by threonine dehydratase: 111870557; L-serine/L-threonine ammonia-lyase: 111862567, 111869431.
- L-Cystathionine <=> L-Cysteine. L-Cystathionine + H2O <=> L-Cysteine + Ammonia + 2-Oxobutanoate (R01001, EC 4.4.1.1). Catalysed by cystathionine gamma-lyase: Cth (111868437), 111872528.
- N-Acetyl-D-mannosamine 6-phosphate <=> N-Acetylneuraminate 9-phosphate. N-Acetylneuraminate 9-phosphate + Orthophosphate <=> N-Acetyl-D-mannosamine 6-phosphate + Phosphoenolpyruvate + H2O (R04435, EC 2.5.1.56, 2.5.1.57). Catalysed by sialic acid synthase: NANS (111874253).
- N-Acetylneuraminate <=> CMP-N-acetylneuraminate. CTP + N-Acetylneuraminate <=> Diphosphate + CMP-N-acetylneuraminate (R01117, EC 2.7.7.43). Catalysed by N-acylneuraminate/3-deoxy-D-glycero-D-galacto-nononate cytidylyltransferase: Csas (111868098).
- L-Tyrosine <=> Tyramine. L-Tyrosine <=> Tyramine + CO2 (R00736, EC 4.1.1.28). Catalysed by aromatic-L-amino-acid/L-tryptophan decarboxylase: 111869595, 111869603.
- (2R)-3-Sulfolactate <=> 3-Sulfopyruvate. (2R)-3-Sulfolactate + NAD+ <=> 3-Sulfopyruvate + NADH + H+ (R07136, EC 1.1.1.37). Catalysed by malate dehydrogenase: Mdh1; malate dehydrogenase: Mdh2.
- N-Acetylornithine <=> L-Ornithine. N-Acetylornithine + H2O <=> Acetate + L-Ornithine (R00669, EC 3.5.1.14). Catalysed by aminoacylase: 111861965, 111875594.
- L-Aspartate <=> beta-Alanine. L-Aspartate <=> beta-Alanine + CO2 (R00489, EC 4.1.1.11, 4.1.1.15). Catalysed by glutamate decarboxylase: Gad1; sulfinoalanine decarboxylase / aspartate 1-decarboxylase: 111864430, 111867052, black (111875088).
- Acetoacetate <=> (R)-3-Hydroxybutanoate. (R)-3-Hydroxybutanoate + NAD+ <=> Acetoacetate + NADH + H+ (R01361, EC 1.1.1.30). Catalysed by 3-hydroxybutyrate dehydrogenase: 111861841, 111872447, 111874052, 111874053.
- L-Serine <=> Pyruvate. L-Serine <=> Pyruvate + Ammonia (R00220, EC 4.3.1.17, 4.3.1.19). Catalysed by threonine dehydratase: 111870557; L-serine/L-threonine ammonia-lyase: 111862567, 111869431.
- Spermine <=> 3-Aminopropanal. Spermine + Oxygen + H2O <=> Spermidine + 3-Aminopropanal + Hydrogen peroxide (R09076, EC 1.5.3.16). Catalysed by spermine oxidase: 111869831.
- 3-Aminopropanal <=> beta-Alanine. 3-Aminopropanal + NAD+ + H2O <=> beta-Alanine + NADH + H+ (R00904, EC 1.2.1.3, 1.2.1.5). Catalysed by aldehyde dehydrogenase (NAD+): 111869767, 111870178, 111870181, 111870183, Aldh; aldehyde dehydrogenase (NAD(P)+): 111868902, 111868930; aldehyde dehydrogenase family 7 member A1: Aldh7A1.
- N-Acetyl-alpha-D-galactosamine 1-phosphate <=> UDP-N-acetyl-D-galactosamine. UTP + N-Acetyl-alpha-D-galactosamine 1-phosphate <=> Diphosphate + UDP-N-acetyl-D-galactosamine (R10183, EC 2.7.7.83). Catalysed by UDP-N-acetylglucosamine/UDP-N-acetylgalactosamine diphosphorylase: mmy.

The pathway described above: Metabolic pathways - Cryptotermes secundus (drywood termite)
KEGG pathway csec01100
